Cardiolipin Biosynthesis CL(18:1(9Z)/20:5(5Z,8Z,11Z,14Z,17Z)/20:5(5Z,8Z,11Z,14Z,17Z)/18:1(9Z)) (PW217552)

Organism: Homo sapiens
Category: Metabolic

Description
Cardiolipin (CL) is an important component of the inner mitochondrial membrane where it constitutes about 20% of the total lipid composition. It is essential for the optimal function of numerous enzymes that are involved in mitochondrial energy metabolism (Wikipedia). Cardiolipin biosynthesis occurs mainly in the mitochondria, but there also exists an alternative synthesis route for CDP-diacylglycerol that takes place in the endoplasmic reticulum. This second route may supplement this pathway. All membrane-localized enzymes are coloured dark green in the image. First, dihydroxyacetone phosphate (or glycerone phosphate) from glycolysis is used by the cytosolic enzyme glycerol-3-phosphate dehydrogenase [NAD(+)] to synthesize sn-glycerol 3-phosphate. Second, the mitochondrial outer membrane enzyme glycerol-3-phosphate acyltransferase esterifies an acyl-group to the sn-1 position of sn-glycerol 3-phosphate to form 1-acyl-sn-glycerol 3-phosphate (lysophosphatidic acid or LPA). Third, the enzyme 1-acyl-sn-glycerol-3-phosphate acyltransferase converts LPA into phosphatidic acid (PA or 1,2-diacyl-sn-glycerol 3-phosphate) by esterifying an acyl-group to the sn-2 position of the glycerol backbone. PA is then transferred to the inner mitochondrial membrane to continue cardiolipin synthesis. Fourth, magnesium-dependent phosphatidate cytidylyltransferase catalyzes the conversion of PA into CDP-diacylglycerol. Fifth, CDP-diacylglycerol--glycerol-3-phosphate 3-phosphatidyltransferase synthesizes phosphatidylglycerophosphate (PGP). Sixth, phosphatidylglycerophosphatase and protein-tyrosine phosphatase dephosphorylates PGP to form phosphatidylglycerol (PG). Last, cardiolipin synthase catalyzes the synthesis of cardiolipin by transferring a phosphatidyl group from a second CDP-diacylglycerol to PG. It requires a divalent metal cation cofactor.

Reactions among these elements
1. Dihydroxyacetone phosphate + NADH => Glycerol 3-phosphate + NAD; catalysed by Glycerol-3-phosphate dehydrogenase [NAD(+)], cytoplasmic (GPD1)
2. CDP-DG(18:1(9Z)/20:5(5Z,8Z,11Z,14Z,17Z)) + Glycerol 3-phosphate => PGP(18:1(9Z)/20:5(5Z,8Z,11Z,14Z,17Z)) + Cytidine monophosphate; catalysed by CDP-diacylglycerol--glycerol-3-phosphate 3-phosphatidyltransferase, mitochondrial
3. Oleoyl-CoA + Glycerol 3-phosphate => Coenzyme A + LysoPA(18:1(9Z)/0:0); catalysed by Glycerol-3-phosphate acyltransferase (GPAM), glycerol-3-phosphate acyltransferase
4. LysoPA(18:1(9Z)/0:0) + Eicosapentaenoyl-CoA => Coenzyme A + PA(18:1(9Z)/20:5(5Z,8Z,11Z,14Z,17Z)); catalysed by 1-Acyl-sn-glycerol-3-phosphate acyltransferase epsilon

Proteins
Glycerol-3-phosphate dehydrogenase [NAD(+)], cytoplasmic (GPD1, P21695); 1-Acyl-sn-glycerol-3-phosphate acyltransferase epsilon (AGPAT5, Q9NUQ2); Phosphatidate cytidylyltransferase 2 (CDS2, O95674); CDP-diacylglycerol--glycerol-3-phosphate 3-phosphatidyltransferase, mitochondrial (PGS1, Q32NB8); Phosphatidylglycerophosphatase and protein-tyrosine phosphatase 1 (PTPMT1, Q8WUK0); Cardiolipin synthase (CRLS1, Q9UJA2); Glycerol-3-phosphate acyltransferase

Genes in the diagram
GPAM

Metabolites
CDP-DG(18:1(9Z)/20:5(5Z,8Z,11Z,14Z,17Z)); Coenzyme A; Cytidine monophosphate; Cytidine triphosphate; Dihydroxyacetone phosphate; Eicosapentaenoyl-CoA; Glycerol 3-phosphate; Hydrogen Ion; LysoPA(18:1(9Z)/0:0); NAD; NADH; Oleoyl-CoA; PA(18:1(9Z)/20:5(5Z,8Z,11Z,14Z,17Z)); PG(16:0/16:0); PGP(18:1(9Z)/20:5(5Z,8Z,11Z,14Z,17Z)); Phosphate; Pyrophosphate; Water

References
PMID 16678169, PMID 21173190, PMID 22409430, PMID 18238778